A KEGG organism pathway
Organism: Rhizobium etli CIAT 652 (Prokaryotes > Bacteria > Alphaproteobacteria > Rhizobium)
Projected from a reference pathway through KEGG orthologs, so not all of it need apply to this organism.

Reactions
- Palmitoyl-CoA => Hexadecanoic acid. Palmitoyl-CoA + H2O <=> CoA + Hexadecanoic acid (R01274, EC 3.1.2.2, 3.1.2.20, 3.1.2.-). Catalysed by acyl-CoA thioesterase I: RHECIAT_CH0004220, RHECIAT_CH0003467; acyl-CoA thioesterase II: tesB (RHECIAT_CH0004258); acyl-CoA thioesterase: RHECIAT_CH0002656.

Name of this pathway: Biosynthesis of unsaturated fatty acids - Rhizobium etli CIAT 652
KEGG pathway rec01040
Class: Metabolism > Lipid metabolism
